One subsystem of AOryzifermentans (Anna-cell/mimeco), a genome-scale metabolic model of an organism or community that the file does not name: 19 reactions and 5 genes.

1. Acetamide amidohydrolase, EC 3.5.1.4
   H2O + Acetamide -> NH3 + Acetate  (cytosol)
   Genes: WP_006116730.1

2. L-Tryptophan:2-oxoglutarate aminotransferase, EC 2.6.1.1, 2.6.1.57, 2.6.1.27
   2-Oxoglutarate + L-Tryptophan <-> L-Glutamate + Indolepyruvate  (cytosol)
   Genes: WP_089179365.1 or WP_089179366.1

3. 5-Hydroxy-L-tryptophan:2-oxoglutarate aminotransferase, EC 2.6.1.1, 2.6.1.57, 2.6.1.27
   2-Oxoglutarate + 5-Hydroxy-L-tryptophan <-> L-Glutamate + 5-Hydroxyindolepyruvate  (cytosol)
   Genes: WP_089179365.1 or WP_089179366.1

4. L-Tryptophan decarboxy-lyase, EC 4.1.1.28, 4.1.1.105
   H+ + L-Tryptophan -> CO2 + Tryptamine  (cytosol)
   Genes: WP_089179908.1

5. gamma-Amino-gamma-cyanobutanoate aminohydrolase, EC 3.5.5.1
   2 H2O + H+ + 4-Amino-4-cyanobutanoic acid -> NH3 + L-Glutamate  (cytosol)
   Genes: WP_089179629.1

6. 2-phenylacetamide amidohydrolase, EC 3.5.1.4
   H2O + H+ + 2-Phenylacetamide -> NH3 + PACT  (cytosol)
   Genes: WP_006116730.1

7. 3-Indoleacetonitrile aminohydrolase, EC 3.5.5.1
   2 H2O + 3-Indoleacetonitrile -> NH3 + Indoleacetate  (cytosol)
   Genes: WP_089179629.1

8. Indole-3-acetamide amidohydrolase, EC 3.5.1.4
   H2O + Indole-3-acetamide -> NH3 + Indoleacetate  (cytosol)
   Genes: WP_006116730.1

9. 4-Guanidinobutanamide amidohydrolase, EC 3.5.1.4
   H2O + 4-Guanidinobutanamide -> NH3 + 4-Guanidinobutanoate  (cytosol)
   Genes: WP_006116730.1

10. alpha-Aminopropiononitrile aminohydrolase, EC 3.5.5.1
   2 H2O + H+ + alpha-Aminopropiononitrile <-> NH3 + Alanine  (cytosol)
   Genes: WP_089179629.1

11. AMID5, EC 3.5.1.4
   H2O + Acrylamide -> NH3 + Acrylate  (cytosol)
   Genes: WP_006116730.1

12. Acylamide aminohydrolase, EC 3.5.1.4
   H2O + Benzamide -> NH3 + Benzoate  (cytosol)
   Genes: WP_006116730.1

13. Nitrile aminohydrolase, EC 3.5.5.1
   2 H2O + Cyanobenzene -> NH3 + Benzoate  (cytosol)
   Genes: WP_089179629.1

14. Monocarboxylic acid amide amidohydrolase, EC 3.5.1.4
   H2O + Monocarboxylic acid amide -> NH3 + Carboxylic acid  (cytosol)
   Genes: WP_006116730.1

15. phenylacetonitrile aminohydrolase, EC 3.5.5.1
   2 H2O + H+ + Benzyl cyanide -> NH3 + PACT  (cytosol)
   Genes: WP_089179629.1

16. alpha-Aminopropiononitrile aminohydrolase, EC 3.5.5.1
   2 H2O + H+ + alpha-Aminopropiononitrile <-> NH3 + L-Alanine  (cytosol)
   Genes: WP_089179629.1

17. gamma-Amino-gamma-cyanobutanoate aminohydrolase, EC 3.5.5.1
   2 H2O + H+ + 4-Amino-4-cyanobutanoic acid <-> NH3 + D-Glutamate  (cytosol)
   Genes: WP_089179629.1

18. alpha-Aminopropiononitrile aminohydrolase, EC 3.5.5.1
   2 H2O + H+ + alpha-Aminopropiononitrile <-> NH3 + D-Alanine  (cytosol)
   Genes: WP_089179629.1

19. Nicotinamidase, EC 3.5.1.4
   H2O + Nicotinamide -> NH3 + Niacin  (cytosol)
   Genes: WP_006116730.1

Genes: WP_006116730.1, WP_089179365.1, WP_089179366.1, WP_089179908.1, WP_089179629.1

Subsystem: indole-3-acetate biosynthesis II